One subsystem of ViNE_precursor (diCenzo-GC/ViNE_Reconstruction), a genome-scale metabolic model of an organism or community that the file does not name: 63 reactions and 21 genes.

- Leave_WATER + Leave_NADP + Leave_SACCHAROPINE <=> Leave_PROTON + Leave_2-KETOGLUTARATE + Leave_LYS + Leave_NADPH in the C. saccharopine dehydrogenase (NADP+, L-lysine-forming), encoded by Leave_MtrunA17Chr4g0050551 or Leave_MtrunA17Chr4g0069831.
- Leave_2-KETOGLUTARATE + Leave_CPD-468 => Leave_GLT + Leave_2K-ADIPATE in the C. 2-aminoadipate aminotransferase, no gene assigned.
- Leave_NAD + Leave_2K-ADIPATE + Leave_CO-A => Leave_CARBON-DIOXIDE + Leave_NADH + Leave_GLUTARYL-COA in the C. 2-KETO-ADIPATE-DEHYDROG-RXN, no gene assigned.
- Leave_FAD + Leave_GLUTARYL-COA => Leave_GLUTACONYL-COA + Leave_FADH2 in the C. GLUTARYL-COA-DEHYDROG-RXN, no gene assigned.
- Leave_PROTON + Leave_GLUTACONYL-COA => Leave_CARBON-DIOXIDE + Leave_CROTONYL-COA in the C. Glutaconyl-CoA decarboxylase, no gene assigned.
- Leave_WATER + Leave_CROTONYL-COA => Leave_CPD-650 in the C. 3-hydroxybutyryl-CoA dehydratase, no gene assigned.
- Leave_NAD + Leave_CPD-650 => Leave_PROTON + Leave_NADH + Leave_ACETOACETYL-COA in the C. BHBDCLOS-RXN, no gene assigned.
- Leave_WATER + Leave_NAD + Leave_SACCHAROPINE <=> Leave_PROTON + Leave_GLT + Leave_NADH + Leave_ALLYSINE in the C. saccharopine dehydrogenase (NAD+, L-glutamate-forming), encoded by Leave_MtrunA17Chr4g0050551 or Leave_MtrunA17Chr4g0069831.
- Leave_WATER + Leave_NAD + Leave_ALLYSINE <=> 2 Leave_PROTON + Leave_NADH + Leave_CPD-468 in the C. ALLYSINE-DEHYDROG-RXN, encoded by Leave_MtrunA17Chr2g0300801.
- Root_WATER + Root_NADP + Root_SACCHAROPINE <=> Root_PROTON + Root_LYS + Root_2-KETOGLUTARATE + Root_NADPH in the C. saccharopine dehydrogenase (NADP+, L-lysine-forming), encoded by Root_MtrunA17Chr4g0050551 or Root_MtrunA17Chr4g0069831.
- Root_2-KETOGLUTARATE + Root_CPD-468 => Root_GLT + Root_2K-ADIPATE in the C. 2-aminoadipate aminotransferase, no gene assigned.
- Root_NAD + Root_2K-ADIPATE + Root_CO-A => Root_CARBON-DIOXIDE + Root_NADH + Root_GLUTARYL-COA in the C. 2-KETO-ADIPATE-DEHYDROG-RXN, no gene assigned.
- Root_FAD + Root_GLUTARYL-COA => Root_GLUTACONYL-COA + Root_FADH2 in the C. GLUTARYL-COA-DEHYDROG-RXN, no gene assigned.
- Root_PROTON + Root_GLUTACONYL-COA => Root_CARBON-DIOXIDE + Root_CROTONYL-COA in the C. Glutaconyl-CoA decarboxylase, no gene assigned.
- Root_WATER + Root_CROTONYL-COA => Root_CPD-650 in the C. 3-hydroxybutyryl-CoA dehydratase, no gene assigned.
- Root_NAD + Root_CPD-650 => Root_PROTON + Root_NADH + Root_ACETOACETYL-COA in the C. BHBDCLOS-RXN, no gene assigned.
- Root_WATER + Root_NAD + Root_SACCHAROPINE <=> Root_PROTON + Root_GLT + Root_NADH + Root_ALLYSINE in the C. saccharopine dehydrogenase (NAD+, L-glutamate-forming), encoded by Root_MtrunA17Chr4g0050551 or Root_MtrunA17Chr4g0069831.
- Root_WATER + Root_NAD + Root_ALLYSINE <=> 2 Root_PROTON + Root_NADH + Root_CPD-468 in the C. ALLYSINE-DEHYDROG-RXN, encoded by Root_MtrunA17Chr2g0300801.
- NoduleI_WATER + NoduleI_NADP + NoduleI_SACCHAROPINE <=> NoduleI_PROTON + NoduleI_NADPH + NoduleI_2-KETOGLUTARATE + NoduleI_LYS in the C. saccharopine dehydrogenase (NADP+, L-lysine-forming), encoded by NoduleI_MtrunA17Chr4g0050551 or NoduleI_MtrunA17Chr4g0069831.
- NoduleI_2-KETOGLUTARATE + NoduleI_CPD-468 => NoduleI_GLT + NoduleI_2K-ADIPATE in the C. 2-aminoadipate aminotransferase, no gene assigned.
- NoduleI_NAD + NoduleI_CO-A + NoduleI_2K-ADIPATE => NoduleI_CARBON-DIOXIDE + NoduleI_NADH + NoduleI_GLUTARYL-COA in the C. 2-KETO-ADIPATE-DEHYDROG-RXN, no gene assigned.
- NoduleI_FAD + NoduleI_GLUTARYL-COA => NoduleI_FADH2 + NoduleI_GLUTACONYL-COA in the C. GLUTARYL-COA-DEHYDROG-RXN, no gene assigned.
- NoduleI_PROTON + NoduleI_GLUTACONYL-COA => NoduleI_CARBON-DIOXIDE + NoduleI_CROTONYL-COA in the C. Glutaconyl-CoA decarboxylase, no gene assigned.
- NoduleI_WATER + NoduleI_CROTONYL-COA => NoduleI_CPD-650 in the C. 3-hydroxybutyryl-CoA dehydratase, no gene assigned.
- NoduleI_NAD + NoduleI_CPD-650 => NoduleI_PROTON + NoduleI_NADH + NoduleI_ACETOACETYL-COA in the C. BHBDCLOS-RXN, no gene assigned.
- NoduleI_WATER + NoduleI_NAD + NoduleI_SACCHAROPINE <=> NoduleI_PROTON + NoduleI_NADH + NoduleI_GLT + NoduleI_ALLYSINE in the C. saccharopine dehydrogenase (NAD+, L-glutamate-forming), encoded by NoduleI_MtrunA17Chr4g0050551 or NoduleI_MtrunA17Chr4g0069831.
- NoduleI_WATER + NoduleI_NAD + NoduleI_ALLYSINE <=> 2 NoduleI_PROTON + NoduleI_NADH + NoduleI_CPD-468 in the C. ALLYSINE-DEHYDROG-RXN, encoded by NoduleI_MtrunA17Chr2g0300801.
- NoduleIId_WATER + NoduleIId_NADP + NoduleIId_SACCHAROPINE <=> NoduleIId_PROTON + NoduleIId_NADPH + NoduleIId_2-KETOGLUTARATE + NoduleIId_LYS in the C. saccharopine dehydrogenase (NADP+, L-lysine-forming), encoded by NoduleIId_MtrunA17Chr4g0050551 or NoduleIId_MtrunA17Chr4g0069831.
- NoduleIId_2-KETOGLUTARATE + NoduleIId_CPD-468 => NoduleIId_GLT + NoduleIId_2K-ADIPATE in the C. 2-aminoadipate aminotransferase, no gene assigned.
- NoduleIId_NAD + NoduleIId_CO-A + NoduleIId_2K-ADIPATE => NoduleIId_CARBON-DIOXIDE + NoduleIId_NADH + NoduleIId_GLUTARYL-COA in the C. 2-KETO-ADIPATE-DEHYDROG-RXN, no gene assigned.
- NoduleIId_FAD + NoduleIId_GLUTARYL-COA => NoduleIId_FADH2 + NoduleIId_GLUTACONYL-COA in the C. GLUTARYL-COA-DEHYDROG-RXN, no gene assigned.
- NoduleIId_PROTON + NoduleIId_GLUTACONYL-COA => NoduleIId_CARBON-DIOXIDE + NoduleIId_CROTONYL-COA in the C. Glutaconyl-CoA decarboxylase, no gene assigned.
- NoduleIId_WATER + NoduleIId_CROTONYL-COA => NoduleIId_CPD-650 in the C. 3-hydroxybutyryl-CoA dehydratase, no gene assigned.
- NoduleIId_NAD + NoduleIId_CPD-650 => NoduleIId_PROTON + NoduleIId_NADH + NoduleIId_ACETOACETYL-COA in the C. BHBDCLOS-RXN, no gene assigned.
- NoduleIId_WATER + NoduleIId_NAD + NoduleIId_SACCHAROPINE <=> NoduleIId_PROTON + NoduleIId_NADH + NoduleIId_GLT + NoduleIId_ALLYSINE in the C. saccharopine dehydrogenase (NAD+, L-glutamate-forming), encoded by NoduleIId_MtrunA17Chr4g0050551 or NoduleIId_MtrunA17Chr4g0069831.
- NoduleIId_WATER + NoduleIId_NAD + NoduleIId_ALLYSINE <=> 2 NoduleIId_PROTON + NoduleIId_NADH + NoduleIId_CPD-468 in the C. ALLYSINE-DEHYDROG-RXN, encoded by NoduleIId_MtrunA17Chr2g0300801.
- NoduleIIp_WATER + NoduleIIp_NADP + NoduleIIp_SACCHAROPINE <=> NoduleIIp_PROTON + NoduleIIp_NADPH + NoduleIIp_2-KETOGLUTARATE + NoduleIIp_LYS in the C. saccharopine dehydrogenase (NADP+, L-lysine-forming), encoded by NoduleIIp_MtrunA17Chr4g0050551 or NoduleIIp_MtrunA17Chr4g0069831.
- NoduleIIp_2-KETOGLUTARATE + NoduleIIp_CPD-468 => NoduleIIp_GLT + NoduleIIp_2K-ADIPATE in the C. 2-aminoadipate aminotransferase, no gene assigned.
- NoduleIIp_NAD + NoduleIIp_CO-A + NoduleIIp_2K-ADIPATE => NoduleIIp_CARBON-DIOXIDE + NoduleIIp_NADH + NoduleIIp_GLUTARYL-COA in the C. 2-KETO-ADIPATE-DEHYDROG-RXN, no gene assigned.
- NoduleIIp_FAD + NoduleIIp_GLUTARYL-COA => NoduleIIp_FADH2 + NoduleIIp_GLUTACONYL-COA in the C. GLUTARYL-COA-DEHYDROG-RXN, no gene assigned.
- NoduleIIp_PROTON + NoduleIIp_GLUTACONYL-COA => NoduleIIp_CARBON-DIOXIDE + NoduleIIp_CROTONYL-COA in the C. Glutaconyl-CoA decarboxylase, no gene assigned.
- NoduleIIp_WATER + NoduleIIp_CROTONYL-COA => NoduleIIp_CPD-650 in the C. 3-hydroxybutyryl-CoA dehydratase, no gene assigned.
- NoduleIIp_NAD + NoduleIIp_CPD-650 => NoduleIIp_PROTON + NoduleIIp_NADH + NoduleIIp_ACETOACETYL-COA in the C. BHBDCLOS-RXN, no gene assigned.
- NoduleIIp_WATER + NoduleIIp_NAD + NoduleIIp_SACCHAROPINE <=> NoduleIIp_PROTON + NoduleIIp_NADH + NoduleIIp_GLT + NoduleIIp_ALLYSINE in the C. saccharopine dehydrogenase (NAD+, L-glutamate-forming), encoded by NoduleIIp_MtrunA17Chr4g0050551 or NoduleIIp_MtrunA17Chr4g0069831.
- NoduleIIp_WATER + NoduleIIp_NAD + NoduleIIp_ALLYSINE <=> 2 NoduleIIp_PROTON + NoduleIIp_NADH + NoduleIIp_CPD-468 in the C. ALLYSINE-DEHYDROG-RXN, encoded by NoduleIIp_MtrunA17Chr2g0300801.
- NoduleIZ_WATER + NoduleIZ_NADP + NoduleIZ_SACCHAROPINE <=> NoduleIZ_PROTON + NoduleIZ_NADPH + NoduleIZ_2-KETOGLUTARATE + NoduleIZ_LYS in the C. saccharopine dehydrogenase (NADP+, L-lysine-forming), encoded by NoduleIZ_MtrunA17Chr4g0050551 or NoduleIZ_MtrunA17Chr4g0069831.
- NoduleIZ_2-KETOGLUTARATE + NoduleIZ_CPD-468 => NoduleIZ_GLT + NoduleIZ_2K-ADIPATE in the C. 2-aminoadipate aminotransferase, no gene assigned.
- NoduleIZ_NAD + NoduleIZ_CO-A + NoduleIZ_2K-ADIPATE => NoduleIZ_CARBON-DIOXIDE + NoduleIZ_NADH + NoduleIZ_GLUTARYL-COA in the C. 2-KETO-ADIPATE-DEHYDROG-RXN, no gene assigned.
- NoduleIZ_FAD + NoduleIZ_GLUTARYL-COA => NoduleIZ_FADH2 + NoduleIZ_GLUTACONYL-COA in the C. GLUTARYL-COA-DEHYDROG-RXN, no gene assigned.
- NoduleIZ_PROTON + NoduleIZ_GLUTACONYL-COA => NoduleIZ_CARBON-DIOXIDE + NoduleIZ_CROTONYL-COA in the C. Glutaconyl-CoA decarboxylase, no gene assigned.
- NoduleIZ_WATER + NoduleIZ_CROTONYL-COA => NoduleIZ_CPD-650 in the C. 3-hydroxybutyryl-CoA dehydratase, no gene assigned.
- NoduleIZ_NAD + NoduleIZ_CPD-650 => NoduleIZ_PROTON + NoduleIZ_NADH + NoduleIZ_ACETOACETYL-COA in the C. BHBDCLOS-RXN, no gene assigned.
- NoduleIZ_WATER + NoduleIZ_NAD + NoduleIZ_SACCHAROPINE <=> NoduleIZ_PROTON + NoduleIZ_NADH + NoduleIZ_GLT + NoduleIZ_ALLYSINE in the C. saccharopine dehydrogenase (NAD+, L-glutamate-forming), encoded by NoduleIZ_MtrunA17Chr4g0050551 or NoduleIZ_MtrunA17Chr4g0069831.
- NoduleIZ_WATER + NoduleIZ_NAD + NoduleIZ_ALLYSINE <=> 2 NoduleIZ_PROTON + NoduleIZ_NADH + NoduleIZ_CPD-468 in the C. ALLYSINE-DEHYDROG-RXN, encoded by NoduleIZ_MtrunA17Chr2g0300801.
- NoduleIII_WATER + NoduleIII_NADP + NoduleIII_SACCHAROPINE <=> NoduleIII_PROTON + NoduleIII_NADPH + NoduleIII_2-KETOGLUTARATE + NoduleIII_LYS in the C. saccharopine dehydrogenase (NADP+, L-lysine-forming), encoded by NoduleIII_MtrunA17Chr4g0050551 or NoduleIII_MtrunA17Chr4g0069831.
- NoduleIII_2-KETOGLUTARATE + NoduleIII_CPD-468 => NoduleIII_GLT + NoduleIII_2K-ADIPATE in the C. 2-aminoadipate aminotransferase, no gene assigned.
- NoduleIII_NAD + NoduleIII_CO-A + NoduleIII_2K-ADIPATE => NoduleIII_CARBON-DIOXIDE + NoduleIII_NADH + NoduleIII_GLUTARYL-COA in the C. 2-KETO-ADIPATE-DEHYDROG-RXN, no gene assigned.
- NoduleIII_FAD + NoduleIII_GLUTARYL-COA => NoduleIII_FADH2 + NoduleIII_GLUTACONYL-COA in the C. GLUTARYL-COA-DEHYDROG-RXN, no gene assigned.
- NoduleIII_PROTON + NoduleIII_GLUTACONYL-COA => NoduleIII_CARBON-DIOXIDE + NoduleIII_CROTONYL-COA in the C. Glutaconyl-CoA decarboxylase, no gene assigned.
- NoduleIII_WATER + NoduleIII_CROTONYL-COA => NoduleIII_CPD-650 in the C. 3-hydroxybutyryl-CoA dehydratase, no gene assigned.
- NoduleIII_NAD + NoduleIII_CPD-650 => NoduleIII_PROTON + NoduleIII_NADH + NoduleIII_ACETOACETYL-COA in the C. BHBDCLOS-RXN, no gene assigned.
- NoduleIII_WATER + NoduleIII_NAD + NoduleIII_SACCHAROPINE <=> NoduleIII_PROTON + NoduleIII_NADH + NoduleIII_GLT + NoduleIII_ALLYSINE in the C. saccharopine dehydrogenase (NAD+, L-glutamate-forming), encoded by NoduleIII_MtrunA17Chr4g0050551 or NoduleIII_MtrunA17Chr4g0069831.
- NoduleIII_WATER + NoduleIII_NAD + NoduleIII_ALLYSINE <=> 2 NoduleIII_PROTON + NoduleIII_NADH + NoduleIII_CPD-468 in the C. ALLYSINE-DEHYDROG-RXN, encoded by NoduleIII_MtrunA17Chr2g0300801.

Subsystem: lysine degradation II